One subsystem of AGORA2 Acinetobacter johnsonii SH046, a genome-scale metabolic model of Acinetobacter johnsonii SH046, version 2.01: 3 reactions and 1 gene.

1. Myo-Inositol 1-Phosphatase, EC 3.1.3.25
   H2O + 1D-myo-inositol 1-phosphate(2-) → myo-inositol + phosphate  (cytosol)
   Genes: g.2448.peg.1104

2. Myo-Inositol 3-Phosphatase, EC 3.1.3.25
   H2O + 1D-myo-inositol 3-phosphate(2-) → myo-inositol + phosphate  (cytosol)
   Genes: g.2448.peg.1104

3. Myo-Inositol 4-Phosphatase, EC 3.1.3.25
   H2O + 1D-myo-inositol 4-phosphate(2-) → myo-inositol + phosphate  (cytosol)
   Genes: g.2448.peg.1104

Subsystem: Inositol phosphate metabolism